# Cardiolipin Biosynthesis CL(a-15:0/17:0/i-18:0/i-22:0) (SMP0665090)

Organism: Rattus norvegicus
Category: Metabolite Pathway / Metabolic
Propagated by homology from SMP0224578

## Description
Cardiolipin (CL) is an important component of the inner mitochondrial membrane where it constitutes about 20% of the total lipid composition. It is essential for the optimal function of numerous enzymes that are involved in mitochondrial energy metabolism (Wikipedia). Cardiolipin biosynthesis occurs mainly in the mitochondria, but there also exists an alternative synthesis route for CDP-diacylglycerol that takes place in the endoplasmic reticulum. This second route may supplement this pathway. All membrane-localized enzymes are coloured dark green in the image. First, dihydroxyacetone phosphate (or glycerone phosphate) from glycolysis is used by the cytosolic enzyme glycerol-3-phosphate dehydrogenase [NAD(+)] to synthesize sn-glycerol 3-phosphate. Second, the mitochondrial outer membrane enzyme glycerol-3-phosphate acyltransferase esterifies an acyl-group to the sn-1 position of sn-glycerol 3-phosphate to form 1-acyl-sn-glycerol 3-phosphate (lysophosphatidic acid or LPA). Third, the enzyme 1-acyl-sn-glycerol-3-phosphate acyltransferase converts LPA into phosphatidic acid (PA or 1,2-diacyl-sn-glycerol 3-phosphate) by esterifying an acyl-group to the sn-2 position of the glycerol backbone. PA is then transferred to the inner mitochondrial membrane to continue cardiolipin synthesis. Fourth, magnesium-dependent phosphatidate cytidylyltransferase catalyzes the conversion of PA into CDP-diacylglycerol. Fifth, CDP-diacylglycerol--glycerol-3-phosphate 3-phosphatidyltransferase synthesizes phosphatidylglycerophosphate (PGP). Sixth, phosphatidylglycerophosphatase and protein-tyrosine phosphatase dephosphorylates PGP to form phosphatidylglycerol (PG). Last, cardiolipin synthase catalyzes the synthesis of cardiolipin by transferring a phosphatidyl group from a second CDP-diacylglycerol to PG. It requires a divalent metal cation cofactor.

## References
PMID 15057822, PMID 22673903, PMID 15489334, PMID 15632090